One subsystem of GCA_002925905.1 (dienerlab/2026_strain_course), a genome-scale metabolic model of an organism or community that the file does not name: 4 reactions and 10 genes.

reaction | equation | compartment | EC | gene rule | PMID
L-ribulose-5-phosphate 3-epimerase | L-ribulose-5-phosphate ⇌ L-Xylulose 5-phosphate | cytosol | 5.1.3.22 | PRDB01000001_1_42 or PRDB01000001_1_679 or PRDB01000008_1_51 | -
L-ribulose-5-phosphate 4-epimerase | L-ribulose-5-phosphate ⇌ D-Xylulose5-phosphate | cytosol | 5.1.3.4 | PRDB01000001_1_1020 or PRDB01000001_1_43 or PRDB01000001_1_680 or PRDB01000008_1_50 | -
L-ascorbate 6-phosphate lactonase | H2O + L-Ascorbate 6-phosphate → 3-keto-L-gulonate-6-phosphate | cytosol | 3.1.1.- | PRDB01000001_1_674 | -
3-dehydro-L-gulonate-6-phosphate carboxy-lyase | H+ + 3-keto-L-gulonate-6-phosphate → CO2 + L-Xylulose 5-phosphate | cytosol | 4.1.1.85 | PRDB01000001_1_41 or PRDB01000001_1_678 | -

Genes: PRDB01000001_1_42, PRDB01000001_1_679, PRDB01000008_1_51, PRDB01000001_1_1020, PRDB01000001_1_43, PRDB01000001_1_680, PRDB01000008_1_50, PRDB01000001_1_41, PRDB01000001_1_678, PRDB01000001_1_674

Subsystem: L-ascorbate degradation I (bacterial, anaerobic)